choline biosynthesis III in an organism or community that the file does not name
Subsystem of filtered-Reactions.tbl (DriesClose/Validation-PaRMMoSaHN), a genome-scale metabolic model of an organism or community that the file does not name. It holds 4 reactions and 1 gene.

- CDPcholine + 1,2-Diacyl-sn-glycerol -> H+ + CMP + Lecithin in the cytosol. CDP-choline:1,2-diacyl-sn-glycerol cholinephosphotransferase (EC 2.7.8.2, 2.7.8.16), encoded by BCPNCO_14715.
- CDPcholine + 1-Alkyl-2-acetyl-sn-glycerol <-> H+ + CMP + 2-Acetyl-1-alkyl-sn-glycero-3-phosphocholine in the cytosol. CDP-choline:1-alkyl-2-acetylglycerol cholinephosphotransferase (EC 2.7.8.2, 2.7.8.16), encoded by BCPNCO_14715.
- 1,2-Diacyl-sn-glycerol + CMP-2-trimethylaminoethylphosphonate <-> H+ + CMP + Diacylglyceryl-2-trimethylaminoethylphosphonate in the cytosol. CMP-N-trimethyl-2-aminoethylphosphonate:1,2-diacylglycerol cholinephosphotransferase (EC 2.7.8.2, 2.7.8.16), encoded by BCPNCO_14715.
- CDPcholine + 1-Alkyl-2-acylglycerol <-> H+ + CMP + 1-Radyl-2-acyl-sn-glycero-3-phosphocholine in the cytosol. rxn07266 (EC 2.7.8.2, 2.7.8.16), encoded by BCPNCO_14715.